MD3 (SystemsBioinformatics/pub-data): Membrane Lipid Metabolism
Organism: Pseudomonas putida KT2440
28 reactions and 7 genes.

1. Acetyl-CoA acyltransferase (hexadecanoyl-CoA), (r)
   3-Oxooctadecanoyl-CoA + Coenzyme A <-> Acetyl-CoA + Palmitoyl-CoA (n-C16:0CoA)  (cytosol)
   Genes: PP_0582
   MetaNetX MNXR95204

2. Acetyl-CoA C-acetyltransferase, EC 2.3.1.9
   2 Acetyl-CoA <-> Acetoacetyl-CoA + Coenzyme A  (cytosol)
   Genes: PP_0582
   KEGG R00238; MetaNetX MNXR95194

3. 3-hydroxyacyl-CoA dehydrogenase (acetoacetyl-CoA), EC 1.1.1.35
   Acetoacetyl-CoA + H+ + Nicotinamide adenine dinucleotide - reduced <-> (S)-3-Hydroxybutanoyl-CoA + Nicotinamide adenine dinucleotide  (cytosol)
   Genes: PP_3755
   KEGG R01975; MetaNetX MNXR100541

4. Acetyl-CoA C-acyltransferase (butanoyl-CoA) (r), EC 2.3.1.16, 2.3.1.9
   Acetyl-CoA + Butanoyl-CoA <-> 3-Oxohexanoyl-CoA + Coenzyme A  (cytosol)
   Genes: PP_0582
   KEGG R01177; MetaNetX MNXR95196

5. 3-hydroxyacyl-CoA dehydrogenase (3-oxohexanoyl-CoA), EC 1.1.1.211, 1.1.1.35
   3-Oxohexanoyl-CoA + H+ + Nicotinamide adenine dinucleotide - reduced <-> (S)-3-Hydroxyhexanoyl-CoA + Nicotinamide adenine dinucleotide  (cytosol)
   Genes: PP_3755
   KEGG R04748; MetaNetX MNXR100543

6. Acetyl-CoA C-acyltransferase (hexanoyl-CoA) (r), EC 2.3.1.9
   Acetyl-CoA + Hexanoyl-CoA (n-C6:0CoA) <-> 3-Oxooctanoyl-CoA + Coenzyme A  (cytosol)
   Genes: PP_0582
   MetaNetX MNXR95197

7. 3-hydroxyacyl-CoA dehydrogenase (3-oxooctanoyl-CoA), EC 1.1.1.211, 1.1.1.35
   3-Oxooctanoyl-CoA + H+ + Nicotinamide adenine dinucleotide - reduced <-> (S)-3-Hydroxyoctanoyl-CoA + Nicotinamide adenine dinucleotide  (cytosol)
   Genes: PP_3755
   KEGG R04745; MetaNetX MNXR100544

8. Acetyl-CoA C-acyltransferase (octanoyl-CoA) (r), EC 2.3.1.16, 2.3.1.9
   Acetyl-CoA + Octanoyl-CoA (n-C8:0CoA) <-> 3-Oxodecanoyl-CoA + Coenzyme A  (cytosol)
   Genes: PP_0582
   KEGG R03778; MetaNetX MNXR95198

9. 3-hydroxyacyl-CoA dehydrogenase (3-oxodecanoyl-CoA), EC 1.1.1.211, 1.1.1.35
   3-Oxodecanoyl-CoA + H+ + Nicotinamide adenine dinucleotide - reduced <-> (S)-3-Hydroxydecanoyl-CoA + Nicotinamide adenine dinucleotide  (cytosol)
   Genes: PP_3755
   KEGG R04743; MetaNetX MNXR100545

10. Acetyl-CoA C-acyltransferase (decanoyl-CoA) (r), EC 2.3.1.9
   Acetyl-CoA + Decanoyl-CoA (n-C10:0CoA) <-> 3-Oxododecanoyl-CoA + Coenzyme A  (cytosol)
   Genes: PP_0582
   MetaNetX MNXR95199

11. 3-hydroxyacyl-CoA dehydrogenase (3-oxododecanoyl-CoA), EC 1.1.1.211, 1.1.1.35
   3-Oxododecanoyl-CoA + H+ + Nicotinamide adenine dinucleotide - reduced <-> (S)-3-Hydroxydodecanoyl-CoA + Nicotinamide adenine dinucleotide  (cytosol)
   Genes: PP_3755
   KEGG R04741; MetaNetX MNXR100546

12. Acetyl-CoA C-acyltransferase (dodecanoyl-CoA) (r), EC 2.3.1.16, 2.3.1.9
   Acetyl-CoA + Dodecanoyl-CoA (n-C12:0CoA) <-> 3-Oxotetradecanoyl-CoA + Coenzyme A  (cytosol)
   Genes: PP_0582
   KEGG R03858; MetaNetX MNXR95201

13. 3-hydroxyacyl-CoA dehydrogenase (3-oxotetradecanoyl-CoA), EC 1.1.1.211, 1.1.1.35
   3-Oxotetradecanoyl-CoA + H+ + Nicotinamide adenine dinucleotide - reduced <-> (S)-3-Hydroxytetradecanoyl-CoA + Nicotinamide adenine dinucleotide  (cytosol)
   Genes: PP_3755
   KEGG R04739; MetaNetX MNXR100547

14. Acetyl-CoA C-acyltransferase (tetradecanoyl-CoA) (r), EC 2.3.1.155, 2.3.1.16, 2.3.1.9
   Acetyl-CoA + Tetradecanoyl-CoA (n-C14:0CoA) <-> 3-Oxohexadecanoyl-CoA + Coenzyme A  (cytosol)
   Genes: PP_0582
   KEGG R03991; MetaNetX MNXR95203

15. 3-hydroxyacyl-CoA dehydrogenase (3-oxohexadecanoyl-CoA), EC 1.1.1.211, 1.1.1.35
   3-Oxohexadecanoyl-CoA + H+ + Nicotinamide adenine dinucleotide - reduced <-> (S)-3-Hydroxyhexadecanoyl-CoA + Nicotinamide adenine dinucleotide  (cytosol)
   Genes: PP_3755
   KEGG R04737; MetaNetX MNXR100548

16. Acetyl-CoA ACP transacylase, EC 2.3.1.-, 2.3.1.179, 2.3.1.180, 2.3.1.38, 2.3.1.41, 2.3.1.85, 2.3.1.86
   Acyl carrier protein + Acetyl-CoA <-> Acetyl-ACP + Coenzyme A  (cytosol)
   Genes: PP_1915
   KEGG R01624; MetaNetX MNXR95376

17. Acetyl-CoA:oxalate CoA-transferase
   Acetyl-CoA + Oxalate <-> Acetate + Oxalyl-CoA  (cytosol)
   Genes: PP_0159

18. Acetyl-CoA C-acyltransferase (3-oxovaleryl-CoA)
   Acetyl-CoA + Propanoyl-CoA <-> 3-Ocopentanoyl-CoA + Coenzyme A  (cytosol)
   Genes: PP_4636
   MetaNetX MNXR105195

19. 3-hydroxyacyl-CoA dehydrogenase (3-hydroxyacyl-CoA dehydrogenase (3-oxovaleryl-CoA))
   3-Ocopentanoyl-CoA + H+ + Nicotinamide adenine dinucleotide - reduced <-> 3-Hydroxypentoyl-CoA + Nicotinamide adenine dinucleotide  (cytosol)
   Genes: PP_3755
   MetaNetX MNXR100745

20. Acyl-CoA dehydrogenase (hexadecanoyl-CoA), EC 1.3.3.6, 1.3.8.7, 1.3.8.8, 1.3.8.9, 1.3.99.-, 1.3.99.3
   Flavin adenine dinucleotide oxidized + Palmitoyl-CoA (n-C16:0CoA) <-> Flavin adenine dinucleotide reduced + Trans-Hexadec-2-enoyl-CoA  (cytosol)
   Genes: PP_0368 or PP_4948
   KEGG R01279; MetaNetX MNXR95301

21. Acyl-CoA dehydrogenase (butanoyl-CoA), EC 1.3.3.6, 1.3.8.1, 1.3.8.7, 1.3.99.-, 1.3.99.3
   Butanoyl-CoA + Flavin adenine dinucleotide oxidized <-> Crotonoyl-CoA + Flavin adenine dinucleotide reduced  (cytosol)
   Genes: PP_0368 or PP_4948
   KEGG R01175; MetaNetX MNXR95302

22. Acyl-CoA dehydrogenase (hexanoyl-CoA), EC 1.3.99.3
   Flavin adenine dinucleotide oxidized + Hexanoyl-CoA (n-C6:0CoA) <-> Flavin adenine dinucleotide reduced + Trans-Hex-2-enoyl-CoA  (cytosol)
   Genes: PP_0368 or PP_4948
   MetaNetX MNXR95303

23. Acyl-CoA dehydrogenase (octanoyl-CoA), EC 1.3.3.6, 1.3.8.7, 1.3.8.8, 1.3.99.-, 1.3.99.3
   Flavin adenine dinucleotide oxidized + Octanoyl-CoA (n-C8:0CoA) <-> Flavin adenine dinucleotide reduced + Trans-Oct-2-enoyl-CoA  (cytosol)
   Genes: PP_0368 or PP_4948
   KEGG R03777; MetaNetX MNXR95304

24. Acyl-CoA dehydrogenase (decanoyl-CoA), EC 1.3.99.3
   Decanoyl-CoA (n-C10:0CoA) + Flavin adenine dinucleotide oxidized <-> Trans-Dec-2-enoyl-CoA + Flavin adenine dinucleotide reduced  (cytosol)
   Genes: PP_0368 or PP_4948
   MetaNetX MNXR95298

25. Acyl-CoA dehydrogenase (dodecanoyl-CoA), EC 1.3.3.6, 1.3.8.7, 1.3.8.8, 1.3.99.-, 1.3.99.3
   Dodecanoyl-CoA (n-C12:0CoA) + Flavin adenine dinucleotide oxidized <-> Trans-Dodec-2-enoyl-CoA + Flavin adenine dinucleotide reduced  (cytosol)
   Genes: PP_0368 or PP_4948
   KEGG R03857; MetaNetX MNXR95299

26. Acyl-CoA dehydrogenase (tetradecanoyl-CoA), EC 1.3.3.6, 1.3.8.7, 1.3.8.8, 1.3.8.9, 1.3.99.-, 1.3.99.3
   Flavin adenine dinucleotide oxidized + Tetradecanoyl-CoA (n-C14:0CoA) <-> Flavin adenine dinucleotide reduced + Trans-Tetradec-2-enoyl-CoA  (cytosol)
   Genes: PP_0368 or PP_4948
   KEGG R03990; MetaNetX MNXR95300

27. Acyl-CoA dehydrogenase (octadecanoyl-CoA)
   Flavin adenine dinucleotide oxidized + Stearoyl-CoA (n-C18:0CoA) <-> Flavin adenine dinucleotide reduced + Trans-Octadec-2-enoyl-CoA  (cytosol)
   Genes: PP_0368 or PP_4948
   MetaNetX MNXR95317

28. 3-hydroxyacyl-CoA dehydrogenase (3-oxooctadecanoyl-CoA), peroxisomal, EC 1.1.1.35
   3-Oxooctadecanoyl-CoA + H+ + Nicotinamide adenine dinucleotide - reduced <-> (S)-3-Hydroxyoctadecanoyl-CoA + Nicotinamide adenine dinucleotide  (cytosol)
   Genes: PP_3755
   MetaNetX MNXR100549

Genes: PP_0582, PP_0368, PP_4948, PP_1915, PP_0159, PP_3755, PP_4636